Terpenoid backbone biosynthesis in Bacillus thuringiensis HD-771
Subsystem of Path2Models BMID000000142203, a genome-scale metabolic model of Bacillus thuringiensis HD-771. It holds 17 reactions and 16 genes.
The model assigns no subsystems; reactions are grouped by the KEGG pathway of their KEGG reaction, so a group may be only a fragment of its pathway. Arrows are two-way because the pipeline did not curate directions.

reaction | equation | compartment | EC | gene rule | PMID
MNXR341_i: Acetyl-CoA:acetyl-CoA C-acetyltransferase | CoA + acetoacetyl-CoA(4-) <-> 2 acetyl-CoA(4-) | intracellular | 2.3.1.16, 2.3.1.9 | BTG_01225 or BTG_21655 or BTG_29305 | -
MNXR1819_i: 1-Deoxy-D-xylulose-5-phosphate pyruvate-lyase (carboxylating) | H(+) + pyruvate + D-glyceraldehyde 3-phosphate <-> CO(2) + 1-deoxy-D-xylulose 5-phosphate(2-) | intracellular | 2.2.1.7 | BTG_28510 | -
MNXR1818_i: 1-Deoxy-D-xylulose-5-phosphate isomeroreductase | H(+) + NADPH + 1-deoxy-D-xylulose 5-phosphate(2-) <-> 2-C-methyl-D-erythritol 4-phosphate(2-) + NADP(+) | intracellular | 1.1.1.267 | BTG_00145 or BTG_02740 | -
MNXR3483_i: CTP: 2-C-Methyl-D-erythritol 4-phosphate cytidylyltransferase | H(+) + diphosphate(3-) + 4-CDP-2-C-methyl-D-erythritol(2-) <-> H(+) + 2-C-methyl-D-erythritol 4-phosphate(2-) + CTP(3-) | intracellular | 2.7.7.60 | BTG_20480 | -
MNXR57608_i: dimethyallyl diphosphate:NADP+ oxidoreductase | Dimethylallyl diphosphate + H2O + NADP(+) <-> H(+) + NADPH + 1-hydroxy-2-methyl-2-(E)-butenyl 4-diphosphate | intracellular | 1.17.1.2 | BTG_27695 | -
MNXR57061_i: (E)-4-hydroxy-3-methylbut-2-en-1-yl-diphosphate:oxidized ferredoxin oxidoreductase (hydrating) | H(+) + 2-C-methyl-D-erythritol 2,4-cyclic diphosphate(2-) + 2 reduced ferredoxin <-> 2 oxidized ferredoxin + H2O + 1-hydroxy-2-methyl-2-(E)-butenyl 4-diphosphate | intracellular | 1.17.7.1 | BTG_27740 | -
MNXR55241_i: R08210 | Dimethylallyl diphosphate + H2O + NAD(+) <-> H(+) + NADH(2-) + 1-hydroxy-2-methyl-2-(E)-butenyl 4-diphosphate | intracellular | 1.17.1.2 | BTG_27695 | -
MNXR57060_i: isopentenyl-diphosphate:NAD(P)+ oxidoreductase | H2O + NADP(+) + Isopentenyl diphosphate <-> H(+) + NADPH + 1-hydroxy-2-methyl-2-(E)-butenyl 4-diphosphate | intracellular | 1.17.1.2 | BTG_27695 | -
MNXR55660_i: isopentenyl-diphosphate:NAD+ oxidoreductase | H2O + NAD(+) + Isopentenyl diphosphate <-> H(+) + NADH(2-) + 1-hydroxy-2-methyl-2-(E)-butenyl 4-diphosphate | intracellular | 1.17.1.2 | BTG_27695 | -
MNXR1102_i: ATP:4-(Cytidine 5'-diphospho)-2-C-methyl-D-erythritol 2-phosphotransferase | H(+) + 4-CDP-2-C-methyl-D-erythritol 2-phosphate + ADP <-> 4-CDP-2-C-methyl-D-erythritol(2-) + ATP | intracellular | 2.7.1.148 | BTG_20680 | -
MNXR3474_i: 2-Phospho-4-(cytidine 5'-diphospho)-2-C-methyl-D-erythritol CMP-lyase (cyclizing) | 4-CDP-2-C-methyl-D-erythritol 2-phosphate <-> 2-C-methyl-D-erythritol 2,4-cyclic diphosphate(2-) + CMP | intracellular | 4.6.1.12 | BTG_20475 | -
MNXR55657_i: Isopentenyl-diphosphate delta3-delta2-isomerase | Dimethylallyl diphosphate <-> Isopentenyl diphosphate | intracellular | 5.3.3.2 | BTG_13245 | -
MNXR55238_i: GPPSYN-RXN | Dimethylallyl diphosphate + Isopentenyl diphosphate <-> Geranyl diphosphate + diphosphate(3-) | intracellular | 2.5.1.1, 2.5.1.10, 2.5.1.29 | BTG_28505 | -
MNXR55607_i: Geranyl-diphosphate:isopentenyl-diphosphate geranyltrans-transferase | Geranyl diphosphate + Isopentenyl diphosphate <-> diphosphate(3-) + Farnesyl diphosphate | intracellular | 2.5.1.1, 2.5.1.10, 2.5.1.29 | BTG_28505 | -
MNXR55990_i: (2E,6E)-farnesyl-diphosphate:isopentenyl-diphosphate cistransferase (adding 8 isopentenyl units) | Farnesyl diphosphate + 8 Isopentenyl diphosphate <-> 8 diphosphate(3-) + Undecaprenyl diphosphate | intracellular | 2.5.1.31 | BTG_00135 | -
MNXR55435_i: trans,trans-Farnesyl-diphosphate:isopentenyl-diphosphate farnesyltranstransferase | Farnesyl diphosphate + Isopentenyl diphosphate <-> diphosphate(3-) + Geranylgeranyl diphosphate | intracellular | 2.5.1.29 | BTG_28505 | -
MNXR57009_i: (2E,6E)-farnesyl-diphosphate:isopentenyl-diphosphate farnesyltranstransferase (adding 4 isopentenyl units) | Farnesyl diphosphate + 4 Isopentenyl diphosphate <-> 4 diphosphate(3-) + all-trans-Heptaprenyl diphosphate | intracellular | 2.5.1.30 | BTG_13170 or BTG_13180 | -

Genes: BTG_01225, BTG_21655, BTG_29305, BTG_28510, BTG_00145, BTG_02740, BTG_20480, BTG_20680, BTG_20475, BTG_27740, BTG_27695, BTG_13245, BTG_28505, BTG_00135, BTG_13170, BTG_13180